Pathway: Biosynthesis of cofactors - Nocardia huaxiensis (part 2 of 2)
KEGG pathway nhu01240
Organism: Nocardia huaxiensis (Prokaryotes > Bacteria > Actinomycetota > Nocardia)
Projected from a reference pathway through KEGG orthologs, so not all of it need apply to this organism.

Cobalamin biosynthesis, cobyrinate a,c-diamide => cobalamin (module M00122, partly present)
Alternative to steps 3-4: Adenosyl cobyrinate hexaamide => Adenosyl cobinamide phosphate. Adenosyl cobyrinate hexaamide + D-1-Aminopropan-2-ol O-phosphate + ATP <=> Adenosyl cobinamide phosphate + ADP + Orthophosphate (R06529, EC 6.3.1.10). Catalysed by adenosylcobinamide-phosphate synthase: H0264_15395.
(5) Adenosyl cobinamide phosphate => Adenosine-GDP-cobinamide. Reaction R05222. No gene is listed for this step.
(6) New starting compound: Dimethylbenzimidazole => N1-(5-Phospho-alpha-D-ribosyl)-5,6-dimethylbenzimidazole. Nicotinate D-ribonucleotide + Dimethylbenzimidazole <=> Nicotinate + N1-(5-Phospho-alpha-D-ribosyl)-5,6-dimethylbenzimidazole + H+ (R04148, EC 2.4.2.21). Catalysed by nicotinate-nucleotide--dimethylbenzimidazole phosphoribosyltransferase: cobT (H0264_15910).
(7) N1-(5-Phospho-alpha-D-ribosyl)-5,6-dimethylbenzimidazole => alpha-Ribazole. N1-(5-Phospho-alpha-D-ribosyl)-5,6-dimethylbenzimidazole + H2O <=> alpha-Ribazole + Orthophosphate (R04594, EC 3.1.3.73). Catalysed by alpha-ribazole phosphatase: H0264_23255; ribonuclease H / adenosylcobalamin/alpha-ribazole phosphatase: H0264_15455.
(8) Adenosine-GDP-cobinamide + alpha-Ribazole => Cobamide coenzyme. Cobamide coenzyme + GMP <=> Adenosine-GDP-cobinamide + alpha-Ribazole (R05223, EC 2.7.8.26). Catalysed by adenosylcobinamide-GDP ribazoletransferase: H0264_15915.

Riboflavin biosynthesis, plants and bacteria, GTP => riboflavin/FMN/FAD (module M00125, partly present)
(1) GTP => 2,5-Diamino-6-(5-phospho-D-ribosylamino)pyrimidin-4(3H)-one. GTP + 4 H2O <=> Formate + 2,5-Diamino-6-(5-phospho-D-ribosylamino)pyrimidin-4(3H)-one + 2 Orthophosphate (R00425, EC 3.5.4.25). Catalysed by GTP cyclohydrolase II: H0264_08940, H0264_23730, H0264_23735, H0264_23740; 3,4-dihydroxy 2-butanone 4-phosphate synthase / GTP cyclohydrolase II: H0264_23730, ribB (H0264_25235), H0264_27490, H0264_34260.
(2) 2,5-Diamino-6-(5-phospho-D-ribosylamino)pyrimidin-4(3H)-one => 5-Amino-6-(5'-phosphoribosylamino)uracil. Reaction R03459. No gene is listed for this step.
(3) 5-Amino-6-(5'-phosphoribosylamino)uracil => 5-Amino-6-(5'-phospho-D-ribitylamino)uracil. Reaction R03458. No gene is listed for this step.
(4) 5-Amino-6-(5'-phospho-D-ribitylamino)uracil => 5-Amino-6-(1-D-ribitylamino)uracil. Reaction R07280. No gene is listed for this step.
(5) New starting compound: D-Ribulose 5-phosphate => L-3,4-Dihydroxybutan-2-one 4-phosphate. D-Ribulose 5-phosphate <=> L-3,4-Dihydroxybutan-2-one 4-phosphate + Formate (R07281, EC 4.1.99.12). Catalysed by 3,4-dihydroxy 2-butanone 4-phosphate synthase: ribB; 3,4-dihydroxy 2-butanone 4-phosphate synthase / GTP cyclohydrolase II: H0264_23730, ribB, H0264_27490, H0264_34260.
(6) 5-Amino-6-(1-D-ribitylamino)uracil + L-3,4-Dihydroxybutan-2-one 4-phosphate => 6,7-Dimethyl-8-(D-ribityl)lumazine. 5-Amino-6-(1-D-ribitylamino)uracil + L-3,4-Dihydroxybutan-2-one 4-phosphate <=> 6,7-Dimethyl-8-(D-ribityl)lumazine + 2 H2O + Orthophosphate (R04457, EC 2.5.1.78). Catalysed by 6,7-dimethyl-8-ribityllumazine synthase: H0264_12290, H0264_27485.
(7) 6,7-Dimethyl-8-(D-ribityl)lumazine => Riboflavin. 2 6,7-Dimethyl-8-(D-ribityl)lumazine <=> Riboflavin + 5-Amino-6-(1-D-ribitylamino)uracil (R00066, EC 2.5.1.9). Catalysed by riboflavin synthase: H0264_27495.
(8) Riboflavin => FMN. ATP + Riboflavin <=> ADP + FMN (R00549, EC 2.7.1.26). Catalysed by riboflavin kinase / FMN adenylyltransferase: H0264_31420.
(9) FMN => FAD. ATP + FMN <=> Diphosphate + FAD (R00161, EC 2.7.7.2). Catalysed by riboflavin kinase / FMN adenylyltransferase: H0264_31420.

De novo pyrimidine biosynthesis, glutamine (+ PRPP) => UMP (module M00051, partly present)
(1) L-Glutamine => Carbamoyl phosphate. 2 ATP + L-Glutamine + HCO3- + H2O <=> 2 ADP + Orthophosphate + L-Glutamate + Carbamoyl phosphate (R00575, EC 6.3.5.5). Catalysed by carbamoyl-phosphate synthase large subunit: carB (H0264_27630); carbamoyl-phosphate synthase small subunit: carA (H0264_27635).
(2) Carbamoyl phosphate => N-Carbamoyl-L-aspartate. Carbamoyl phosphate + L-Aspartate <=> Orthophosphate + N-Carbamoyl-L-aspartate (R01397, EC 2.1.3.2). Catalysed by aspartate carbamoyltransferase catalytic subunit: H0264_27650.
(3) N-Carbamoyl-L-aspartate => (S)-Dihydroorotate. (S)-Dihydroorotate + H2O <=> N-Carbamoyl-L-aspartate (R01993, EC 3.5.2.3). Catalysed by dihydroorotase: H0264_27645.
(4) (S)-Dihydroorotate => Orotate. (S)-Dihydroorotate + Quinone <=> Orotate + Hydroquinone (R01868, EC 1.3.5.2). Catalysed by dihydroorotate dehydrogenase: H0264_23765.
(5) Orotate + 5-Phospho-alpha-D-ribose 1-diphosphate => Orotidine 5'-phosphate. Orotidine 5'-phosphate + Diphosphate <=> Orotate + 5-Phospho-alpha-D-ribose 1-diphosphate (R01870, EC 2.4.2.10). Catalysed by orotate phosphoribosyltransferase: H0264_37855.
(6) Orotidine 5'-phosphate => UMP. Orotidine 5'-phosphate <=> UMP + CO2 (R00965, EC 4.1.1.23). Catalysed by orotidine-5'-phosphate decarboxylase: pyrF (H0264_27625).

Thiamine biosynthesis, prokaryotes, AIR (+ DXP/glycine) => TMP/TPP (module M00895, partly present)
(1) Sulfur-carrier protein => Adenylyl-[sulfur-carrier protein]. Reaction R07459. No gene is listed for this step.
(2) Adenylyl-[sulfur-carrier protein] => Thiocarboxy-[sulfur-carrier protein]. Reaction R07461. No gene is listed for this step.
(3) New starting compound: Glycine => Iminoglycine. Glycine + Oxygen <=> Iminoglycine + Hydrogen peroxide (R07463, EC 1.4.3.19). Catalysed by glycine oxidase: thiO (H0264_37530).
(4) 1-Deoxy-D-xylulose 5-phosphate + Iminoglycine + Thiocarboxy-[sulfur-carrier protein] => 2-[(2R,5Z)-2-Carboxy-4-methylthiazol-5(2H)-ylidene]ethyl phosphate. 1-Deoxy-D-xylulose 5-phosphate + Iminoglycine + Thiocarboxy-[sulfur-carrier protein] <=> 2-[(2R,5Z)-2-Carboxy-4-methylthiazol-5(2H)-ylidene]ethyl phosphate + Sulfur-carrier protein + 2 H2O (R10247, EC 2.8.1.10). Catalysed by thiazole synthase: H0264_37520.
(5) 2-[(2R,5Z)-2-Carboxy-4-methylthiazol-5(2H)-ylidene]ethyl phosphate => 2-(2-Carboxy-4-methylthiazol-5-yl)ethyl phosphate. Reaction R09977. No gene is listed for this step.
(6) New starting compound: Aminoimidazole ribotide => 4-Amino-2-methyl-5-(phosphooxymethyl)pyrimidine. Aminoimidazole ribotide + S-Adenosyl-L-methionine <=> 4-Amino-2-methyl-5-(phosphooxymethyl)pyrimidine + 5'-Deoxyadenosine + L-Methionine + Formate + CO (R03472, EC 4.1.99.17). Catalysed by phosphomethylpyrimidine synthase: thiC (H0264_37385).
(7) 4-Amino-2-methyl-5-(phosphooxymethyl)pyrimidine => 4-Amino-5-hydroxymethyl-2-methylpyrimidine diphosphate. ATP + 4-Amino-2-methyl-5-(phosphooxymethyl)pyrimidine <=> ADP + 4-Amino-5-hydroxymethyl-2-methylpyrimidine diphosphate (R04509, EC 2.7.4.7). Catalysed by hydroxymethylpyrimidine/phosphomethylpyrimidine kinase: thiD (H0264_37430).
(8) 4-Amino-5-hydroxymethyl-2-methylpyrimidine diphosphate + 2-(2-Carboxy-4-methylthiazol-5-yl)ethyl phosphate => Thiamin monophosphate. 4-Amino-5-hydroxymethyl-2-methylpyrimidine diphosphate + 2-(2-Carboxy-4-methylthiazol-5-yl)ethyl phosphate <=> Thiamin monophosphate + Diphosphate + CO2 (R10712, EC 2.5.1.3). Catalysed by thiamine-phosphate pyrophosphorylase: H0264_37535.
(9) Thiamin monophosphate => Thiamin diphosphate. ATP + Thiamin monophosphate <=> ADP + Thiamin diphosphate (R00617, EC 2.7.4.16). Catalysed by thiamine-monophosphate kinase: H0264_32980.

C1-unit interconversion, prokaryotes (module M00140, partly present)
(1) Tetrahydrofolate => 5,10-Methylenetetrahydrofolate. 5,10-Methylenetetrahydrofolate + Glycine + H2O <=> Tetrahydrofolate + L-Serine (R00945, EC 2.1.2.1). Catalysed by glycine hydroxymethyltransferase: H0264_11065.
(2) 5,10-Methylenetetrahydrofolate <=> 5,10-Methenyltetrahydrofolate. 5,10-Methylenetetrahydrofolate + NADP+ <=> 5,10-Methenyltetrahydrofolate + NADPH (R01220, EC 1.5.1.5). Catalysed by methylenetetrahydrofolate dehydrogenase (NADP+) / methenyltetrahydrofolate cyclohydrolase: H0264_20365.
(3) 5,10-Methenyltetrahydrofolate <=> 10-Formyltetrahydrofolate. 5,10-Methenyltetrahydrofolate + H2O <=> 10-Formyltetrahydrofolate + H+ (R01655, EC 3.5.4.9). Catalysed by methylenetetrahydrofolate dehydrogenase (NADP+) / methenyltetrahydrofolate cyclohydrolase: H0264_20365; methenyltetrahydrofolate cyclohydrolase: H0264_20375.
(4) 10-Formyltetrahydrofolate => Tetrahydrofolate. Reaction R00943. No gene is listed for this step.

Further reactions
Cobalt-sirohydrochlorin => Cobalt-factor III. Cobalt-sirohydrochlorin + S-Adenosyl-L-methionine <=> Cobalt-factor III + S-Adenosyl-L-homocysteine (R05808, EC 2.1.1.151). Catalysed by precorrin-2 C20-methyltransferase / precorrin-3B C17-methyltransferase: H0264_20975.
Cobalt-precorrin 4 => Cobalt-precorrin 5A. Cobalt-precorrin 4 + S-Adenosyl-L-methionine <=> Cobalt-precorrin 5A + S-Adenosyl-L-homocysteine (R05810, EC 2.1.1.271). Catalysed by precorrin-4/cobalt-precorrin-4 C11-methyltransferase: cobM.
Cobalt-precorrin 6 => Cobalt-dihydro-precorrin 6. Cobalt-precorrin 6 + NADH + H+ <=> Cobalt-dihydro-precorrin 6 + NAD+ (R05812, EC 1.3.1.106). Catalysed by precorrin-6A/cobalt-precorrin-6A reductase: H0264_20940.
Cobalt-dihydro-precorrin 6 => Cobalt-precorrin 7. Cobalt-dihydro-precorrin 6 + S-Adenosyl-L-methionine <=> Cobalt-precorrin 7 + S-Adenosyl-L-homocysteine + CO2 (R07774, EC 2.1.1.196). Catalysed by precorrin-6B C5,15-methyltransferase / cobalt-precorrin-6B C5,C15-methyltransferase: cbiE.
Cobalt-precorrin 7 => Cobalt-precorrin 8. Cobalt-precorrin 7 + S-Adenosyl-L-methionine <=> Cobalt-precorrin 8 + S-Adenosyl-L-homocysteine (R07775, EC 2.1.1.289). Catalysed by precorrin-6B C5,15-methyltransferase / cobalt-precorrin-6B C5,C15-methyltransferase: cbiE.
Cobalt-precorrin 8 <=> Cobyrinate (R05814, EC 5.4.99.60). Catalysed by precorrin-8X/cobalt-precorrin-8 methylmutase: H0264_20980.
Cobyrinate => Cob(II)yrinate a,c diamide. Cobyrinate + 2 L-Glutamine + 2 ATP + 2 H2O <=> Cob(II)yrinate a,c diamide + 2 L-Glutamate + 2 ADP + 2 Orthophosphate (R05815, EC 6.3.5.11). Catalysed by cobyrinic acid a,c-diamide synthase: H0264_31895.
Malonyl-[acp] methyl ester => 3-Ketoglutaryl-[acp] methyl ester. Malonyl-[acp] methyl ester + Malonyl-[acyl-carrier protein] <=> 3-Ketoglutaryl-[acp] methyl ester + CO2 + Acyl-carrier protein (R10115, EC 2.3.1.179). Catalysed by 3-oxoacyl-[acyl-carrier-protein] synthase II: H0264_08225, H0264_17540.
3-Ketoglutaryl-[acp] methyl ester => 3-Hydroxyglutaryl-[acp] methyl ester. 3-Ketoglutaryl-[acp] methyl ester + NADPH + H+ <=> 3-Hydroxyglutaryl-[acp] methyl ester + NADP+ (R10116, EC 1.1.1.100). Catalysed by 3-oxoacyl-[acyl-carrier protein] reductase: H0264_00160, fabG (H0264_16150), H0264_22305, H0264_24485, fabG (H0264_26385), H0264_33790.
Glutaryl-[acp] methyl ester => 3-Ketopimeloyl-[acp] methyl ester. Glutaryl-[acp] methyl ester + Malonyl-[acyl-carrier protein] <=> 3-Ketopimeloyl-[acp] methyl ester + CO2 + Acyl-carrier protein (R10119, EC 2.3.1.179). Catalysed by 3-oxoacyl-[acyl-carrier-protein] synthase II: H0264_08225, H0264_17540.
3-Ketopimeloyl-[acp] methyl ester => 3-Hydroxypimeloyl-[acp] methyl ester. 3-Ketopimeloyl-[acp] methyl ester + NADPH + H+ <=> 3-Hydroxypimeloyl-[acp] methyl ester + NADP+ (R10120, EC 1.1.1.100). Catalysed by 3-oxoacyl-[acyl-carrier protein] reductase: H0264_00160, fabG, H0264_22305, H0264_24485, H0264_33790.
2-Methoxy-6-all-trans-polyprenyl-1,4-benzoquinol => 5-Methoxy-2-methyl-3-(all-trans-polyprenyl)benzene-1,4-diol. S-Adenosyl-L-methionine + 2-Methoxy-6-all-trans-polyprenyl-1,4-benzoquinol <=> S-Adenosyl-L-homocysteine + 5-Methoxy-2-methyl-3-(all-trans-polyprenyl)benzene-1,4-diol (R09737, EC 2.1.1.201). Catalysed by demethylmenaquinone methyltransferase / 2-methoxy-6-polyprenyl-1,4-benzoquinol methylase: H0264_08680.
D-Fructose 6-phosphate => D-Mannose 6-phosphate. D-Mannose 6-phosphate <=> D-Fructose 6-phosphate (R00772, EC 5.3.1.8). Catalysed by mannose-6-phosphate isomerase: manA (H0264_12240).
D-Mannose 1-phosphate => GDP-mannose. GTP + D-Mannose 1-phosphate <=> Diphosphate + GDP-mannose (R00885, EC 2.7.7.13). Catalysed by mannose-1-phosphate guanylyltransferase: H0264_12205.
D-Glucose 1-phosphate => UDP-glucose. UTP + D-Glucose 1-phosphate <=> Diphosphate + UDP-glucose (R00289, EC 2.7.7.9). Catalysed by UTP--glucose-1-phosphate uridylyltransferase: H0264_09815, H0264_16620.
UDP-glucose => UDP-glucuronate. UDP-glucose + H2O + 2 NAD+ <=> UDP-glucuronate + 2 NADH + 2 H+ (R00286, EC 1.1.1.22). Catalysed by UDPglucose 6-dehydrogenase: H0264_03735.
2-Oxo-3-hydroxy-4-phosphobutanoate <=> O-Phospho-4-hydroxy-L-threonine. O-Phospho-4-hydroxy-L-threonine + 2-Oxoglutarate <=> 2-Oxo-3-hydroxy-4-phosphobutanoate + L-Glutamate (R05085, EC 2.6.1.52). Catalysed by phosphoserine aminotransferase: H0264_04905.
Pyridoxine phosphate => Pyridoxal phosphate. Pyridoxine phosphate + Oxygen <=> Hydrogen peroxide + Pyridoxal phosphate (R00278, EC 1.4.3.5). Catalysed by pyridoxamine 5'-phosphate oxidase: pdxH (H0264_04880).
(2S)-2-Phospholactate => (2S)-Lactyl-2-diphospho-5'-guanosine. (2S)-2-Phospholactate + GTP <=> (2S)-Lactyl-2-diphospho-5'-guanosine + Diphosphate (R09397, EC 2.7.7.68). Catalysed by 2-phospho-L-lactate/phosphoenolpyruvate guanylyltransferase: cofC (H0264_33010).
(2S)-Lactyl-2-diphospho-5'-guanosine + 7,8-Didemethyl-8-hydroxy-5-deazariboflavin => Coenzyme F420-0. 7,8-Didemethyl-8-hydroxy-5-deazariboflavin + (2S)-Lactyl-2-diphospho-5'-guanosine <=> Coenzyme F420-0 + GMP (R09398, EC 2.7.8.28). Catalysed by LPPG:FO 2-phospho-L-lactate transferase: H0264_12270.
GTP => (8S)-3',8-Cyclo-7,8-dihydroguanosine 5'-triphosphate. GTP + S-Adenosyl-L-methionine + Reduced acceptor <=> (8S)-3',8-Cyclo-7,8-dihydroguanosine 5'-triphosphate + 5'-Deoxyadenosine + L-Methionine + Acceptor (R09394, EC 4.1.99.22). Catalysed by GTP 3',8-cyclase: moaA (H0264_33925).
Precursor Z => Molybdopterin. Precursor Z + 2 Thiocarboxy-[sulfur-carrier protein] <=> Molybdopterin + 2 Sulfur-carrier protein (R09395, EC 2.8.1.12). Catalysed by molybdopterin synthase catalytic subunit: H0264_33940.
Adenylated molybdopterin => Molybdoenzyme molybdenum cofactor. Adenylated molybdopterin + Molybdate <=> Molybdoenzyme molybdenum cofactor + AMP + H2O (R09735, EC 2.10.1.1). Catalysed by molybdopterin molybdotransferase: H0264_09820, H0264_33930.
3-Aminopropanal => beta-Alanine. 3-Aminopropanal + NAD+ + H2O <=> beta-Alanine + NADH + H+ (R00904, EC 1.2.1.3). Catalysed by aldehyde dehydrogenase (NAD+): H0264_00240, H0264_02950.
8-Amino-7-(carboxyamino)nonanoate => Dethiobiotin. 8-Amino-7-(carboxyamino)nonanoate + ATP <=> Dethiobiotin + ADP + Orthophosphate (R12934, EC 6.3.3.3). Catalysed by dethiobiotin synthetase: bioD.
L-Glutamate => gamma-L-Glutamyl-L-cysteine. ATP + L-Glutamate + L-Cysteine <=> ADP + Orthophosphate + gamma-L-Glutamyl-L-cysteine (R00894, EC 6.3.2.2). Catalysed by glutamate---cysteine ligase: egtA (H0264_10225).
D-Ribose 5-phosphate + D-Glyceraldehyde 3-phosphate + L-Glutamine => Pyridoxal phosphate. D-Ribose 5-phosphate + D-Glyceraldehyde 3-phosphate + L-Glutamine <=> Pyridoxal phosphate + L-Glutamate + 3 H2O + Orthophosphate (R10089, EC 4.3.3.6). Catalysed by pyridoxal 5'-phosphate synthase pdxS subunit: pdxS (H0264_28275); pyridoxal 5'-phosphate synthase pdxT subunit: pdxT (H0264_28225).
Chorismate => 4-Amino-4-deoxychorismate. Chorismate + L-Glutamine <=> 4-Amino-4-deoxychorismate + L-Glutamate (R01716, EC 2.6.1.85). Catalysed by para-aminobenzoate synthetase component II: H0264_01370; para-aminobenzoate synthetase: pabB (H0264_14990).
4-Amino-4-deoxychorismate => 4-Aminobenzoate. 4-Amino-4-deoxychorismate <=> 4-Aminobenzoate + Pyruvate (R05553, EC 4.1.3.38). Catalysed by 4-amino-4-deoxychorismate lyase: H0264_04490.
Phylloquinone => Phylloquinol. Phylloquinone + NADH + H+ <=> Phylloquinol + NAD+ (R03816, EC 1.6.5.2). Catalysed by NAD(P)H dehydrogenase (quinone): H0264_10200; NAD(P)H dehydrogenase (quinone): H0264_07775.
Heme => Heme O. Heme + H2O + trans,trans-Farnesyl diphosphate <=> Heme O + Diphosphate (R07411, EC 2.5.1.141). Catalysed by heme o synthase: H0264_27135.
GTP => 7,8-Dihydroneopterin 3'-triphosphate. GTP + H2O <=> 7,8-Dihydroneopterin 3'-triphosphate + Formate (R00424, EC 3.5.4.16). Catalysed by GTP cyclohydrolase IA: folE.
4-Methyl-5-(2-phosphooxyethyl)thiazole + 4-Amino-5-hydroxymethyl-2-methylpyrimidine diphosphate => Thiamin monophosphate. 4-Amino-5-hydroxymethyl-2-methylpyrimidine diphosphate + 4-Methyl-5-(2-phosphooxyethyl)thiazole <=> Diphosphate + Thiamin monophosphate (R03223, EC 2.5.1.3). Catalysed by thiamine-phosphate pyrophosphorylase: H0264_37535.
Menaquinone => Menaquinol. Menaquinone + H+ + NADH <=> Menaquinol + NAD+ (R02964, EC 1.6.5.2). Catalysed by NAD(P)H dehydrogenase (quinone): H0264_10200; NAD(P)H dehydrogenase (quinone): H0264_07775.
NAD+ => NADP+. ATP + NAD+ <=> ADP + NADP+ (R00104, EC 2.7.1.23). Catalysed by NAD+ kinase: H0264_18090.
Dihydrofolate <=> Folate. Dihydrofolate + NAD+ <=> Folate + NADH + H+ (R02235, EC 1.5.1.3). Catalysed by dihydrofolate reductase: H0264_09465.
Folate => Tetrahydrofolate. Tetrahydrofolate + 2 NAD+ <=> Folate + 2 NADH + 2 H+ (R00937, EC 1.5.1.3). Catalysed by dihydrofolate reductase: H0264_09465.
Tetrahydrofolate <=> THF-L-glutamate. ATP + Tetrahydrofolate + L-Glutamate <=> ADP + Orthophosphate + THF-L-glutamate (R00942, EC 6.3.2.17). Catalysed by dihydrofolate synthase / folylpolyglutamate synthase: H0264_34665.
Folate => Tetrahydrofolate. Tetrahydrofolate + 2 NADP+ <=> Folate + 2 NADPH + 2 H+ (R00940, EC 1.5.1.3). Catalysed by dihydrofolate reductase: H0264_09465.
Dihydrofolate <=> Folate. Dihydrofolate + NADP+ <=> Folate + NADPH + H+ (R02236, EC 1.5.1.3). Catalysed by dihydrofolate reductase: H0264_09465.
4-Amino-5-hydroxymethyl-2-methylpyrimidine => 4-Amino-2-methyl-5-(phosphooxymethyl)pyrimidine. ATP + 4-Amino-5-hydroxymethyl-2-methylpyrimidine <=> ADP + 4-Amino-2-methyl-5-(phosphooxymethyl)pyrimidine (R03471, EC 2.7.1.49). Catalysed by hydroxymethylpyrimidine/phosphomethylpyrimidine kinase: thiD.
Enzyme N6-(dihydrolipoyl)lysine <=> Enzyme N6-(lipoyl)lysine. Enzyme N6-(dihydrolipoyl)lysine + NAD+ <=> Enzyme N6-(lipoyl)lysine + NADH + H+ (R07618, EC 1.8.1.4). Catalysed by dihydrolipoyl dehydrogenase: lpdA (H0264_07745).
L-Methionine => S-Adenosyl-L-methionine. Orthophosphate + Diphosphate + S-Adenosyl-L-methionine <=> ATP + L-Methionine + H2O (R00177, EC 2.5.1.6). Catalysed by S-adenosylmethionine synthetase: H0264_27600.
Nicotinamide => Nicotinate. Nicotinamide + H2O <=> Nicotinate + Ammonia (R01268, EC 3.5.1.19). Catalysed by nicotinamidase/pyrazinamidase: H0264_37040.
Nicotinate => Nicotinate D-ribonucleotide. Nicotinate D-ribonucleotide + Diphosphate + ADP + Orthophosphate <=> Nicotinate + 5-Phospho-alpha-D-ribose 1-diphosphate + ATP + H2O + H+ (R01724, EC 6.3.4.21). Catalysed by nicotinate phosphoribosyltransferase: H0264_37035.
Cob(I)alamin => Cobamide coenzyme. ATP + Cob(I)alamin <=> Triphosphate + Cobamide coenzyme (R01492, EC 2.5.1.17). Catalysed by cob(I)alamin adenosyltransferase: H0264_07645; cob(I)alamin adenosyltransferase: cobO.
3-(4-Hydroxyphenyl)pyruvate => Homogentisate. 3-(4-Hydroxyphenyl)pyruvate + Oxygen <=> Homogentisate + CO2 (R02521, EC 1.13.11.27). Catalysed by 4-hydroxyphenylpyruvate dioxygenase: hppD (H0264_09010).
L-Cysteine => [Enzyme]-S-sulfanylcysteine. [Enzyme]-cysteine + L-Cysteine <=> [Enzyme]-S-sulfanylcysteine + L-Alanine (R07460, EC 2.8.1.7). Catalysed by cysteine desulfurase: H0264_10220, H0264_33510.
Reduced FMN => Dimethylbenzimidazole. Reduced FMN + Oxygen <=> Dimethylbenzimidazole + D-Erythrose 4-phosphate + H2O (R09083, EC 1.13.11.79). Catalysed by 5,6-dimethylbenzimidazole synthase: bluB (H0264_12380).
7,8-Dihydrobiopterin => Tetrahydrobiopterin. Tetrahydrobiopterin + NADP+ <=> 7,8-Dihydrobiopterin + NADPH + H+ (R11765, EC 1.5.1.3). Catalysed by dihydrofolate reductase: H0264_09465.
THF-polyglutamate <=> THF-polyglutamate. ATP + THF-polyglutamate(n) + L-Glutamate <=> ADP + Orthophosphate + THF-polyglutamate(n+1) (R04241, EC 6.3.2.17). Catalysed by dihydrofolate synthase / folylpolyglutamate synthase: H0264_34665.

Modules complete in this genome
Tetrahydrofolate biosynthesis, GTP => THF (M00126)
Adenine ribonucleotide biosynthesis, IMP => ADP,ATP (M00049)
Pyrimidine ribonucleotide biosynthesis, UMP => UDP/UTP,CDP/CTP (M00052)
NAD biosynthesis, aspartate => quinolinate => NAD (M00115)
Pantothenate biosynthesis, valine/L-aspartate => pantothenate (M00119)
Coenzyme A biosynthesis, pantothenate => CoA (M00120)
Biotin biosynthesis, pimeloyl-ACP/CoA => biotin (M00123)
Siroheme biosynthesis, glutamyl-tRNA => siroheme (M00846)
Lipoic acid biosynthesis, plants and bacteria, octanoyl-ACP => dihydrolipoyl-E2/H (M00881)
Heme biosynthesis, bacteria, glutamyl-tRNA => coproporphyrin III => heme (M00926)
Pyridoxal phosphate biosynthesis, R5P + glyceraldehyde-3P + glutamine => pyridoxal-P (M00916)
